Ubiquinone and other terpenoid-quinone biosynthesis in Lactobacillus crispatus
Subsystem of Lactobacillus crispatus strain VMC4 (Tjmoutinho/Lactobacillus), a genome-scale metabolic model of Lactobacillus crispatus. It holds 7 reactions and 1 gene.
The model file names no subsystems; reactions are grouped by the subsystem or pathway that their identifiers have in BiGG, VMH, KEGG or MetaCyc, so a group may be only a fragment of its pathway.

1. L-Tyrosine:2-oxoglutarate aminotransferase, EC 2.6.1.1, 2.6.1.5, 2.6.1.57
   2-Oxoglutarate + L-Tyrosine <-> L-Glutamate + p-hydroxyphenylpyruvate  (cytosol)
   Genes: 47770_._29_._peg_._1620

2. S-adenosyl-L-methionine:3-(all-trans-octaprenyl)benzene-1,2-diol 2-O-methyltransferase, EC 2.1.1.222
   S-Adenosyl-L-methionine + 2-Octaprenyl-6-hydroxyphenol -> S-Adenosyl-homocysteine + H+ + 2-Octaprenyl-6-methoxyphenol  (cytosol)

3. all-trans-octaprenyl-diphosphate:4-hydroxybenzoate 3-octaprenyltransferase, EC 2.5.1.-, 2.5.1.39
   4-Hydroxybenzoate + Farnesylfarnesylgeraniol -> PPi + H+ + 3-Octaprenyl-4-hydroxybenzoate  (cytosol)

4. 3-octaprenyl-4-hydroxybenzoate carboxy-lyase, EC 4.1.1.-
   H+ + 3-Octaprenyl-4-hydroxybenzoate -> CO2 + 2-Octaprenylphenol  (cytosol)

5. rxn03397_c, EC 2.1.1.201
   S-Adenosyl-L-methionine + 2-Octaprenyl-6-methoxy-1,4-benzoquinone -> S-Adenosyl-homocysteine + H+ + 2-Octaprenyl-3-methyl-6-methoxy-1,4-benzoquinone  (cytosol)

6. 2-Octaprenyl-3-methyl-6-methoxy-1,4-benzoquinone ,NADPH2:oxygen oxidoreductase, EC 1.14.13.-
   NADPH + O2 + H+ + 2-Octaprenyl-3-methyl-6-methoxy-1,4-benzoquinone -> H2O + NADP + 2-Octaprenyl-3-methyl-5-hydroxy-6-methoxy-1,4-benzoquinone  (cytosol)

7. 3-demethylubiquinone-9 3-o-methyltransferase, EC 2.1.1.64
   S-Adenosyl-L-methionine + 2-Octaprenyl-3-methyl-5-hydroxy-6-methoxy-1,4-benzoquinone -> S-Adenosyl-homocysteine + H+ + Ubiquinone-8  (cytosol)